One subsystem of 1196162.3 (emmamglass/PATHGENN), a genome-scale metabolic model of Listeria monocytogenes serotype 4b str. 10-0809: 6 reactions and 14 genes.
The model file names no subsystems; reactions are grouped by the subsystem or pathway that their identifiers have in BiGG, VMH, KEGG or MetaCyc, so a group may be only a fragment of its pathway.
Identifiers like lmf:LMOf2365_1388 are KEGG genes, often of other species, which seem to stand in for this genome's matching genes.

1. Aminomethyltransferase, EC 1.4.4.2, 1.8.1.4, 2.1.2.10
   Glycine + Tetrahydrofolate + NAD ⇌ 5-10-Methylenetetrahydrofolate + NADH + CO2 + NH3  (cytosol)
   Genes: lmf:LMOf2365_1388 or lmog:BN389_13740 or lmf:LMOf2365_1366 or lmf:LMOf2365_2396 or lmoe:BN418_1273 or lmf:LMOf2365_1365

2. CAT, EC 1.11.1.21, 1.11.1.6
   2 H2O2 → O2 + 2 H2O  (cytosol)
   Genes: lmc:Lm4b_02761 or rsa:RSal33209_0845

3. Hydroxypyruvate Aldose-Ketose-Isomerase, EC 5.3.1.22
   Hydroxypyruvate ⇌ Tartronate semialdehyde  (cytosol)
   Genes: cohn:KCTCHS21_10200

4. Nad+ Oxidoreductase, EC 1.17.1.9, 1.2.1.2
   NAD + Formate → NADH + CO2  (cytosol)
   Genes: mff:MFFC18_30690 or lmf:LMOf2365_2558

5. Phosphoglycolate Phosphatase, Glyoxysomal, EC 3.1.3.18
   2-Phosphoglycolate + H2O → Phosphate + Glycolate  (cytosol)
   Genes: lwi:UE46_00685 or lsi:HN6_01249

6. Glycolate dehydrogenase (NAD), EC 1.1.1.26, 1.1.1.29, 1.1.99.14
   Glycolate + NAD ⇌ Glyoxalate + NADH + H+  (cytosol)
   Genes: lmf:LMOf2365_0095

Subsystem: Glyoxylate and dicarboxylate metabolism